Biosynthesis of unsaturated fatty acids in Propionibacterium acnes ATCC 11828
Subsystem of Path2Models BMID000000142458, a genome-scale metabolic model of Propionibacterium acnes ATCC 11828. It holds 7 reactions and 7 genes.
The model assigns no subsystems; reactions are grouped by the KEGG pathway of their KEGG reaction, so a group may be only a fragment of its pathway. Arrows are two-way because the pipeline did not curate directions.

1. R07765, EC 1.3.1.93
   H(+) + NADH(2-) + (2E)-Octadecenoyl-[acp] <=> Octadecanoyl-[acyl-carrier protein] + NAD(+)  (intracellular)
   Genes: TIIST44_00660
   KEGG R07765

2. R07762, EC 2.3.1.179, 2.3.1.199, 2.3.1.41
   CO(2) + 3-Oxostearoyl-[acp] + holo-[acyl-carrier protein] <=> carboxyacetyl-[acyl-carrier protein] + palmitoyl-[acyl-carrier protein]  (intracellular)
   Genes: TIIST44_09735
   KEGG R07762

3. R07763, EC 1.1.1.100
   H(+) + 3-Oxostearoyl-[acp] + NADPH <=> 3-Hydroxyoctadecanoyl-[acp] + NADP(+)  (intracellular)
   Genes: TIIST44_00665 or TIIST44_01885
   KEGG R07763

4. R07759, EC 1.1.1.-, 1.1.1.211, 1.1.1.330
   H(+) + 3-oxooctadecanoyl-CoA(4-) + NADPH <=> 3-hydroxyoctadecanoyl-CoA(4-) + NADP(+)  (intracellular)
   Genes: TIIST44_00665 or TIIST44_01885
   KEGG R07759

5. Stearoyl-CoA hydrolase, EC 3.1.2.2, 3.1.2.20
   H2O + stearoyl-CoA(4-) <=> H(+) + CoA + stearate  (intracellular)
   Genes: TIIST44_09475
   KEGG R08174

6. Oleoyl-CoA hydrolase, EC 3.1.2.-, 3.1.2.2, 3.1.2.20
   H2O + oleoyl-CoA(4-) <=> H(+) + CoA + oleate  (intracellular)
   Genes: TIIST44_09475
   KEGG R08176

7. Palmitoyl-CoA hydrolase, EC 3.1.2.2, 3.1.2.22
   H2O + palmitoyl-CoA <=> H(+) + palmitate + CoA  (intracellular)
   Genes: TIIST44_09475 or TIIST44_00970 or TIIST44_03980
   KEGG R01274

Genes: TIIST44_00660, TIIST44_09735, TIIST44_00665, TIIST44_01885, TIIST44_09475, TIIST44_00970, TIIST44_03980